Path2Models BMID000000142096: Propanoate metabolism
Organism: Corynebacterium pseudotuberculosis 42/02-A
9 reactions and 13 genes.
The model assigns no subsystems; reactions are grouped by the KEGG pathway of their KEGG reaction, so a group may be only a fragment of its pathway. Arrows are two-way because the pipeline did not curate directions.

- succinyl-CoA(5-) ⇌ (R)-methylmalonyl-CoA(5-) in the intracellular. (R)-Methylmalonyl-CoA CoA-carbonylmutase (EC 5.4.99.2), encoded by Cp4202_1056 or Cp4202_1057.
- (R)-methylmalonyl-CoA(5-) ⇌ (S)-methylmalonyl-CoA(5-) in the intracellular. Methylmalonyl-CoA epimerase (EC 5.1.99.1), encoded by Cp4202_0844.
- H(+) + (S)-methylmalonyl-CoA(5-) + ADP + phosphate ⇌ ATP + bicarbonate + propionyl-CoA(4-) in the intracellular. Propanoyl-CoA:carbon-dioxide ligase (ADP-forming) (EC 6.4.1.3), encoded by Cp4202_0481 or Cp4202_0482.
- H(+) + malonyl-CoA(5-) + ADP + phosphate ⇌ acetyl-CoA(4-) + ATP + bicarbonate in the intracellular. Acetyl-CoA:carbon-dioxide ligase (ADP-forming) (EC 6.4.1.2), encoded by Cp4202_0601 or Cp4202_0471.
- CoA + propanoyl phosphate ⇌ propionyl-CoA(4-) + phosphate in the intracellular. propanoyl-CoA:phosphate propanoyltransferase (EC 2.3.1.8, 2.3.1.n10), encoded by Cp4202_1824.
- formate + propionyl-CoA(4-) ⇌ CoA + 2-oxobutanoate in the intracellular. propanoyl-CoA:formate C-propanoyltransferase (EC 2.3.1.54), encoded by Cp4202_0249.
- H(+) + NADH(2-) + 2-oxobutanoate ⇌ 2-hydroxybutyrate + NAD(+) in the intracellular. 2-Hydroxybutyrate:NAD+ oxidoreductase (EC 1.1.1.27), encoded by Cp4202_0300 or Cp4202_1985.
- H2O + acryloyl-CoA(4-) ⇌ 3-hydroxypropanoyl-CoA(4-) in the intracellular. 3-Hydroxypropionyl-CoA hydro-lyase (EC 4.2.1.116, 4.2.1.17), encoded by Cp4202_0605.
- ATP + propionate ⇌ propanoyl phosphate + ADP in the intracellular. ATP:propanoate phosphotransferase (EC 2.7.2.1, 2.7.2.15), encoded by Cp4202_1823.

Genes: Cp4202_1056, Cp4202_1057, Cp4202_0844, Cp4202_0481, Cp4202_0482, Cp4202_0605, Cp4202_0601, Cp4202_0471, Cp4202_1824, Cp4202_0249, Cp4202_1823, Cp4202_0300, Cp4202_1985